Path2Models BMID000000142688: Starch and sucrose metabolism
Organism: Tepidanaerobacter acetatoxydans (strain DSM 21804 / JCM 16047 / Re1)
9 reactions and 10 genes.
The model assigns no subsystems; reactions are grouped by the KEGG pathway of their KEGG reaction, so a group may be only a fragment of its pathway. Arrows are two-way because the pipeline did not curate directions.

1. alpha-D-Glucose 6-phosphate ketol-isomerase, EC 5.3.1.9
   beta-D-fructofuranose 6-phosphate(2-) <=> alpha-D-glucose 6-phosphate(2-)  (intracellular)
   Genes: TEPIRE1_7680 or TEPIRE1_8350

2. alpha-D-Glucose 1-phosphate 1,6-phosphomutase, EC 5.4.2.10, 5.4.2.2, 5.4.2.5, 5.4.2.6, 5.4.2.8
   alpha-D-glucose 6-phosphate(2-) <=> alpha-D-glucose 1-phosphate(2-)  (intracellular)
   Genes: TEPIRE1_7290

3. ATP:alpha-D-glucose 6-phosphotransferase, EC 2.7.1.1, 2.7.1.2
   H(+) + alpha-D-glucose 6-phosphate(2-) + ADP <=> ATP + alpha-D-glucose  (intracellular)
   Genes: TEPIRE1_8330 or TEPIRE1_17910

4. alpha-D-Glucose 6-phosphate phosphohydrolase, EC 3.1.3.9
   H2O + alpha-D-glucose 6-phosphate(2-) <=> phosphate + alpha-D-glucose  (intracellular)
   Genes: TEPIRE1_17910 or TEPIRE1_8330

5. ATP:D-fructose 6-phosphotransferase, EC 2.7.1.1, 2.7.1.4
   H(+) + ADP + beta-D-fructofuranose 6-phosphate(2-) <=> beta-D-fructofuranose + ATP  (intracellular)
   Genes: TEPIRE1_17910

6. UDP-glucuronate 4-epimerase, EC 5.1.3.6
   UDP-alpha-D-galacturonate <=> UDP-alpha-D-glucuronate(3-)  (intracellular)
   Genes: TEPIRE1_20420

7. R02780, EC 2.7.1.69
   2 H(+) + alpha,alpha-trehalose 6-phosphate(2-) + Protein histidine <=> alpha,alpha-trehalose + Protein N(pi)-phospho-L-histidine  (intracellular)
   Genes: TEPIRE1_20030

8. Protein-N(pai)-phosphohistidine:sugar N(pai)-phosphotransferase, EC 2.7.1.69
   2 H(+) + maltose 6'-phosphate(2-) + Protein histidine <=> maltose + Protein N(pi)-phospho-L-histidine  (intracellular)
   Genes: TEPIRE1_20030

9. 1,4-(1,3;1,4)-beta-D-Glucan 4-glucanohydrolase, EC 3.2.1.4, 3.2.1.91
   H2O + Cellulose <=> cellobiose + Cellulose  (intracellular)
   Genes: TEPIRE1_15140 or TEPIRE1_15160 or TEPIRE1_15170